MegaModel for ASV00136;seqs=217325;samples=295 from 1 members (ModelSEED/MicrobiomeNotebooks): Cofactor and Prosthetic Group Biosynthesis
Organism: an organism or community that the file does not name
61 reactions and 42 genes.
The model file names no subsystems; reactions are grouped by the subsystem or pathway that their identifiers have in BiGG, VMH, KEGG or MetaCyc, so a group may be only a fragment of its pathway.

- Adenosyl cobinamide phosphate + GTP + H+ → Adenosine-GDP-cobinamide + Diphosphate in the cytosol. Adenosyl cobinamide phosphate guanyltransferase (EC 2.7.1.156), no gene assigned.
- N1-(alpha-D-ribosyl)-5,6-dimethylbenzimidazole + Adenosine-GDP-cobinamide → Adenosylcobalamin + GMP + H+ in the cytosol. Adenosylcobalamin 5-phosphate synthase (EC 3.1.3.73), no gene assigned.
- ATP + Cob(I)alamin + H+ ⇌ Adenosylcobalamin + triphosphate(5-) in the cytosol. cob(I)alamin adenosyltransferase (EC 2.5.1.17), no gene assigned.
- Cobinamide + ATP + H+ ⇌ Adenosyl cobinamide + triphosphate(5-) in the cytosol. Cobinamide adenyltransferase (EC 2.5.1.17), encoded by RBATCC27255_RS00355.
- apoprotein + CoA → adenosine 3,5-bismonophosphate(4-) + acyl carrier protein + H+ in the cytosol. acyl-carrier protein synthase (EC 2.7.8.7), no gene assigned.
- chorismate + L-glutamine → 4-amino-4-deoxychorismate + L-glutamate in the cytosol. 4-amino-4-deoxychorismate synthase (EC 2.6.1.85), encoded by RBATCC27255_RS00685.
- Dihydropteroate + ATP + L-glutamate → 7,8-Dihydrofolate + ADP + H+ + phosphate in the cytosol. dihydrofolate synthase (EC 6.3.2.12), encoded by RBATCC27255_RS09435 and RBATCC27255_RS09435.
- ATP + L-glutamate + tRNA (Glu) → AMP + L-Glutamyl-tRNA(Glu) + Diphosphate in the cytosol. Glutamyl-tRNA synthetase (EC 6.1.1.17), encoded by RBATCC27255_RS09680.
- L-Glutamyl-tRNA(Glu) + H+ + NADPH → tRNA (Glu) + L-Glutamate 1-semialdehyde + NADP+ in the cytosol. glutamyl-tRNA reductase (EC 1.2.1.70), encoded by RBATCC27255_RS07625.
- L-Glutamate 1-semialdehyde ⇌ 5-Amino-4-oxopentanoate in the cytosol. glutamate-1-semialdehyde aminotransferase (EC 5.4.3.8), encoded by RBATCC27255_RS07600.
- 2 5-Amino-4-oxopentanoate → 2 H2O + H+ + Porphobilinogen in the cytosol. Porphobilinogen Synthase (EC 4.2.1.24), encoded by RBATCC27255_RS07605.
- 4 Porphobilinogen + H2O → Hydroxymethylbilane + 4 Ammonium in the cytosol. Hydroxymethylbilane Synthase (EC 2.5.1.61, 4.3.1.8), encoded by RBATCC27255_RS07615.
- 2-Oxo-3-hydroxy-4-phosphobutanoate + L-glutamate ⇌ 2-Oxoglutarate + O-Phospho-4-hydroxy-L-threonine in the cytosol. O-Phospho-4-hydroxy-L-threonine:2-oxoglutarate aminotransferase (EC 2.6.1.52), encoded by RBATCC27255_RS00245.
- O-Phospho-4-hydroxy-L-threonine + H2O → 4-Hydroxy-L-threonine + phosphate in the cytosol. 4-Hydroxy-L-threonine synthase (EC 4.2.3.1), encoded by RBATCC27255_RS08685.
- 8-Amino-7-oxononanoate + S-Adenosyl-L-methionine ⇌ S-Adenosyl-4-methylthio-2-oxobutanoate + 7,8-Diaminononanoate in the cytosol. adenosylmethionine-8-amino-7-oxononanoate transaminase (EC 2.6.1.62), encoded by RBATCC27255_RS10120 or RBATCC27255_RS10070.
- L-aspartate + Fumarate → Iminoaspartate + Succinate + H+ in the cytosol. L-aspartate oxidase (EC 1.4.3.16), no gene assigned.
- Dihydroxyacetone phosphate + Iminoaspartate → 2 H2O + phosphate + quinolinate(2-) in the cytosol. quinolinate synthase (EC 4.1.99.-), encoded by RBATCC27255_RS07830.
- quinolinate(2-) + 2 H+ + 5-Phospho-alpha-D-ribose 1-diphosphate → CO2 + Nicotinate D-ribonucleotide + Diphosphate in the cytosol. Nicotinate-Nucleotide Diphosphorylase (Carboxylating) (EC 2.4.2.19), encoded by RBATCC27255_RS10155.
- 5,6-Dimethylbenzimidazole + Nicotinate D-ribonucleotide → N1-(5-Phospho-alpha-D-ribosyl)-5,6-dimethylbenzimidazole + H+ + Nicotinate in the cytosol. Nicotinate-nucleotide dimethylbenzimidazole phosphoribosyltransferase (EC 2.4.2.21), no gene assigned.
- N1-(5-Phospho-alpha-D-ribosyl)-5,6-dimethylbenzimidazole + H2O → phosphate + N1-(alpha-D-ribosyl)-5,6-dimethylbenzimidazole in the cytosol. alpha-ribazole 5-phosphate phosphatase (EC 3.1.3.-), encoded by RBATCC27255_RS05325.
- L-aspartate + O2 → Hydrogen peroxide + H+ + Iminoaspartate in the cytosol. L-aspartate oxidase (EC 1.4.3.16), encoded by RBATCC27255_RS10160.
- Coproporphyrinogen III + 2 H+ + O2 → Protoporphyrinogen IX + 2 CO2 + 2 H2O in the cytosol. Coproporphyrinogen Oxidase (O2 Required) (EC 1.3.3.3), encoded by RBATCC27255_RS01915.
- 2 S-Adenosyl-L-methionine + Coproporphyrinogen III → 2 L-methionine + 2 CO2 + 2 5-Deoxyadenosine + Protoporphyrinogen IX in the cytosol. Oxygen Independent coproporphyrinogen-III oxidase (EC 1.3.99.22), no gene assigned.
- 5-Deoxyadenosine + H2O → 5-deoxyribose + Adenine in the cytosol. 5-deoxyadenosine nuclosidase, no gene assigned.
- 1,4-Dihydroxy-2-naphthoate + all-trans-Octaprenyl diphosphate + H+ → 2-Demethylmenaquinol 8 + CO2 + Diphosphate in the cytosol. 1,4-dihydroxy-2-naphthoate octaprenyltransferase (EC 2.5.1.74), no gene assigned.
- 2-Demethylmenaquinol 8 + S-Adenosyl-L-methionine → Menaquinol 8 + S-Adenosyl-L-homocysteine + H+ in the cytosol. S-adenosylmethione:2-demthylmenaquinole methyltransferase (menaquinone 8) (EC 2.1.1.163), no gene assigned.
- Dephospho-CoA + ATP → ADP + CoA + H+ in the cytosol. Dephospho Coenzyme A Kinase (EC 2.7.1.24), encoded by RBATCC27255_RS09805.
- Glyceraldehyde 3-phosphate + H+ + Pyruvate → CO2 + 1-deoxy-D-xylulose 5-phosphate in the cytosol. 1-deoxy-D-xylulose 5-phosphate synthase (EC 4.1.3.37), encoded by RBATCC27255_RS06850 or RBATCC27255_RS08275.
- ATP + L-cysteine + 1-deoxy-D-xylulose 5-phosphate + L-tyrosine → 4-Hydroxy-benzyl alcohol + 4-Methyl-5-(2-phosphoethyl)-thiazole + L-alanine + AMP + CO2 + H2O + H+ + Diphosphate in the cytosol. thiazole phosphate synthesis, encoded by unknown gene and RBATCC27255_RS07565 and (RBATCC27255_RS05300 or RBATCC27255_RS01840 or RBATCC27255_RS03105) and unknown gene and RBATCC27255_RS03100 and unknown gene.
- 2-Methyl-4-amino-5-hydroxymethylpyrimidine diphosphate + 4-Methyl-5-(2-phosphoethyl)-thiazole + H+ → Thiamin monophosphate + Diphosphate in the cytosol. thiamine-phosphate diphosphorylase (EC 2.5.1.3), encoded by RBATCC27255_RS03595.
- D-Erythrose 4-phosphate + H2O + NAD+ ⇌ 4-Phospho-D-erythronate + 2 H+ + NADH in the cytosol. Erythrose 4-phosphate dehydrogenase (EC 1.2.1.72), encoded by RBATCC27255_RS07740.
- ATP + GTP → Guanosine 3-diphosphate 5-triphosphate + AMP + H+ in the cytosol. GTP diphosphokinase (EC 2.7.6.5), encoded by RBATCC27255_RS08320.
- 4-hydroxybenzoate + all-trans-Octaprenyl diphosphate → 3-Octaprenyl-4-hydroxybenzoate + Diphosphate in the cytosol. Hydroxybenzoate octaprenyltransferase (EC 2.5.1.39), no gene assigned.
- 3-Octaprenyl-4-hydroxybenzoate + H+ → 2-Octaprenylphenol + CO2 in the cytosol. Octaprenyl-hydroxybenzoate decarboxylase (EC 4.1.1.-), no gene assigned.
- 2-Octaprenylphenol + 2 ATP + 3 H2O + NAD+ → 2-Octaprenyl-6-hydroxyphenol + 2 ADP + 3 H+ + NADH + 2 phosphate in the cytosol. 2-Octaprenylphenol hydroxylase (anaerobic), no gene assigned.
- 2-Octaprenyl-6-hydroxyphenol + S-Adenosyl-L-methionine → 2-Octaprenyl-6-methoxyphenol + S-Adenosyl-L-homocysteine + H+ in the cytosol. 2-octaprenyl-6-hydroxyphenol methylase (EC 2.1.1.222, 2.1.1.64), no gene assigned.
- 2-Octaprenyl-6-methoxyphenol + 2 ATP + 3 H2O + NAD+ → 2-Octaprenyl-6-methoxy-1,4-benzoquinol + 2 ADP + 3 H+ + NADH + 2 phosphate in the cytosol. 2-octaprenyl-6-methoxyphenol hydroxylase (anaerobic) (EC 1.14.13.-), no gene assigned.
- 2-Octaprenyl-6-methoxy-1,4-benzoquinol + S-Adenosyl-L-methionine → 2-Octaprenyl-3-methyl-6-methoxy- 1,4-benzoquinol + S-Adenosyl-L-homocysteine + H+ in the cytosol. 2-Octaprenyl-6-methoxy-benzoquinol methylase (EC 2.1.1.201), no gene assigned.
- 2-Octaprenyl-3-methyl-6-methoxy- 1,4-benzoquinol + 2 ATP + 3 H2O + NAD+ → 2-Octaprenyl-3-methyl-5-hydroxy-6-methoxy-1,4-benzoquinol + 2 ADP + 3 H+ + NADH + 2 phosphate in the cytosol. 2-Octaprenyl-3-methyl-6-methoxy-1,4-benzoquinol hydroxylase (anaerobic) (EC 1.14.13.-), no gene assigned.
- 2-Octaprenyl-3-methyl-5-hydroxy-6-methoxy-1,4-benzoquinol + S-Adenosyl-L-methionine → S-Adenosyl-L-homocysteine + H+ + Ubiquinol-8 in the cytosol. 3-Dimethylubiquinonol 3-methyltransferase (EC 2.1.1.64), no gene assigned.
- 4-Methyl-5-(2-hydroxyethyl)-thiazole + ATP → 4-Methyl-5-(2-phosphoethyl)-thiazole + ADP + H+ in the cytosol. hydroxyethylthiazole kinase (EC 2.7.1.50), encoded by RBATCC27255_RS03590.
- 4-Amino-5-hydroxymethyl-2-methylpyrimidine + ATP → 4-Amino-2-methyl-5-phosphomethylpyrimidine + ADP + H+ in the cytosol. hydroxymethylpyrimidine kinase (ATP) (EC 2.7.1.49), encoded by RBATCC27255_RS03605.
- 4-Amino-2-methyl-5-phosphomethylpyrimidine + ATP → 2-Methyl-4-amino-5-hydroxymethylpyrimidine diphosphate + ADP in the cytosol. phosphomethylpyrimidine kinase (EC 2.7.4.7), encoded by RBATCC27255_RS03605.
- Isopentenyl diphosphate ⇌ Dimethylallyl diphosphate in the cytosol. Isopentenyl-Diphosphate D-Isomerase (EC 5.3.3.2), no gene assigned.
- Dimethylallyl diphosphate + Isopentenyl diphosphate → Geranyl diphosphate + Diphosphate in the cytosol. Dimethylallyltranstransferase (EC 2.5.1.1), encoded by unknown genes and RBATCC27255_RS08270 and unknown gene.
- Geranyl diphosphate + Isopentenyl diphosphate → Farnesyl diphosphate + Diphosphate in the cytosol. Geranyltranstransferase (EC 2.5.1.10), encoded by RBATCC27255_RS08270 and unknown genes.
- Farnesyl diphosphate + 8 Isopentenyl diphosphate → 8 Diphosphate + Undecaprenyl diphosphate in the cytosol. Undecaprenyl diphosphate synthase (EC 2.5.1.31), encoded by RBATCC27255_RS01690.
- 2-C-methyl-D-erythritol 4-phosphate + CTP + H+ → 4-(cytidine 5-diphospho)-2-C-methyl-D-erythritol + Diphosphate in the cytosol. 2-C-methyl-D-erythritol 4-phosphate cytidylyltransferase (EC 2.7.7.60), encoded by RBATCC27255_RS01455 or RBATCC27255_RS06665.
- 4-(cytidine 5-diphospho)-2-C-methyl-D-erythritol + ATP → 2-phospho-4-(cytidine 5-diphospho)-2-C-methyl-D-erythritol + ADP + H+ in the cytosol. 4-(cytidine 5-diphospho)-2-C-methyl-D-erythritol kinase (EC 2.7.1.148), encoded by RBATCC27255_RS06390.
- 2-phospho-4-(cytidine 5-diphospho)-2-C-methyl-D-erythritol → 2-C-methyl-D-erythritol 2,4-cyclodiphosphate + CMP in the cytosol. 2-C-methyl-D-erythritol 2,4-cyclodiphosphate synthase (EC 4.6.1.12), encoded by RBATCC27255_RS01460.
- 2-C-methyl-D-erythritol 2,4-cyclodiphosphate + NADH → 1-hydroxy-2-methyl-2-(E)-butenyl 4-diphosphate + H2O + NAD+ in the cytosol. 2C-methyl-D-erythritol 2,4 cyclodiphosphate dehydratase (EC 1.17.7.1), encoded by RBATCC27255_RS01710.
- 1-hydroxy-2-methyl-2-(E)-butenyl 4-diphosphate + H+ + NADH → Dimethylallyl diphosphate + H2O + NAD+ in the cytosol. 1-hydroxy-2-methyl-2-(E)-butenyl 4-diphosphate reductase (dmpp) (EC 1.17.1.2), no gene assigned.
- ATP + NAD+ → ADP + H+ + NADP+ in the cytosol. NAD Kinase (EC 2.7.1.23), encoded by RBATCC27255_RS08285.
- Deamino-NAD+ + ATP + Ammonium → AMP + H+ + NAD+ + Diphosphate in the cytosol. NAD synthase (nh3) (EC 6.3.1.5, 6.3.5.1), encoded by RBATCC27255_RS06410.
- (R)-Pantothenate + ATP → D-4-Phosphopantothenate + ADP + H+ in the cytosol. Pantothenate Kinase (EC 2.7.1.33), encoded by RBATCC27255_RS04355.
- N-((R)-4-Phosphopantothenoyl)-L-cysteine + H+ → Pantetheine 4-phosphate + CO2 in the cytosol. Phosphopantothenoylcysteine Decarboxylase (EC 4.1.1.36), no gene assigned.
- Pyridoxamine + ATP → Pyridoxamine 5-phosphate + ADP + H+ in the cytosol. Pyridoxamine Kinase (EC 2.7.1.35), encoded by RBATCC27255_RS07920.
- Pyridoxal + ATP → Pyridoxal 5-phosphate + ADP + H+ in the cytosol. Pyridoxal Kinase (EC 2.7.1.35), encoded by RBATCC27255_RS07920.
- Pyridoxine + ATP → Pyridoxine 5-phosphate + ADP + H+ in the cytosol. Pyridoxine Kinase (EC 2.7.1.35), encoded by RBATCC27255_RS07920.
- Riboflavin + ATP → ADP + FMN + H+ in the cytosol. Riboflavin Kinase (EC 2.7.1.26), encoded by RBATCC27255_RS03205 and RBATCC27255_RS03205.
- FMN + ATP + H+ → FAD + Diphosphate in the cytosol. FMN Adenylyltransferase (EC 2.7.7.2), encoded by RBATCC27255_RS03205 and RBATCC27255_RS03205.